# DNA replication - Brachyspira pilosicoli P43/6/78
KEGG pathway bpip03030
Organism: Brachyspira pilosicoli P43/6/78 (Prokaryotes > Bacteria > Spirochaetota > Brachyspira)
Derived from the reference map by orthology, which does not show that the pathway is active here.
Only part of this genome's gene assignments is listed here.
Class: Genetic Information Processing > Replication and repair

Genes
* BPP43_11045: NAD-dependent DNA ligase [K01972; EC 6.5.1.2]
* BPP43_03470: replicative DNA helicase [K02314; EC 5.6.2.3]
* BPP43_04895: DNA primase [K02316; EC 2.7.7.101]
* BPP43_04365: DNA polymerase III subunit alpha [K02337; EC 2.7.7.7]
* BPP43_05405: DNA polymerase III subunit beta [K02338; EC 2.7.7.7]
* BPP43_06795: DNA polymerase III subunit delta [K02340; EC 2.7.7.7]
* BPP43_10090: DNA polymerase III subunits gamma and tau [K02343; EC 2.7.7.7]
* BPP43_04510: ribonuclease H [K03469; EC 3.1.26.4]
